SRR9274611.asm1 (Gibbons-Lab/2021_microbiome_course_data): Metabolite Repair
Organism: an organism or community that the file does not name
8 reactions and 2 genes.
The model file names no subsystems; reactions are grouped by the subsystem or pathway that their identifiers have in BiGG, VMH, KEGG or MetaCyc, so a group may be only a fragment of its pathway.

reaction | equation | compartment | EC | gene rule | PMID
NADH hydratase | H2O + NADH => (R)-NADHX | cytosol | - | k141_316_190 (can also be spontaneous) | -
NADHX epimerase | Adenosine 5'-(3-{5-[(2S)-5-carbamoyl-2-hydroxy-3,4-dihydropyridin-1-yl]-5-deoxy-?-D-ribofuranosyl} dihydrogen diphosphate) <=> (R)-NADHX | cytosol | - | k141_316_71 | -
NADH hydratase | H2O + NADH => Adenosine 5'-(3-{5-[(2S)-5-carbamoyl-2-hydroxy-3,4-dihydropyridin-1-yl]-5-deoxy-?-D-ribofuranosyl} dihydrogen diphosphate) | cytosol | - | k141_316_190 (can also be spontaneous) | -
NADHX dehydratase | ADP + Adenosine 5'-(3-{5-[(2S)-5-carbamoyl-2-hydroxy-3,4-dihydropyridin-1-yl]-5-deoxy-?-D-ribofuranosyl} dihydrogen diphosphate) => AMP + H+ + NADH + Phosphate | cytosol | - | k141_316_71 | -
NADPH hydratase | H2O + NADPH => (R)-NADPHX | cytosol | - | k141_316_190 (can also be spontaneous) | -
NADPHX epimerase | (R)-NADPHX <=> (S)-NADPHX | cytosol | - | k141_316_71 | -
NADPHX dehydratase | ADP + (S)-NADPHX => AMP + H+ + NADPH + Phosphate | cytosol | - | k141_316_71 | -
NADPH hydratase | H2O + NADPH => (S)-NADPHX | cytosol | - | k141_316_190 (can also be spontaneous) | -